# Cardiolipin Biosynthesis CL(10:0/i-19:0/22:0/24:0) (SMP0605725)

Organism: Rattus norvegicus
Category: Metabolite Pathway / Metabolic
Propagated by homology from SMP0182222

## Description
Cardiolipin (CL) is an important component of the inner mitochondrial membrane where it constitutes about 20% of the total lipid composition. It is essential for the optimal function of numerous enzymes that are involved in mitochondrial energy metabolism (Wikipedia). Cardiolipin biosynthesis occurs mainly in the mitochondria, but there also exists an alternative synthesis route for CDP-diacylglycerol that takes place in the endoplasmic reticulum. This second route may supplement this pathway. All membrane-localized enzymes are coloured dark green in the image. First, dihydroxyacetone phosphate (or glycerone phosphate) from glycolysis is used by the cytosolic enzyme glycerol-3-phosphate dehydrogenase [NAD(+)] to synthesize sn-glycerol 3-phosphate. Second, the mitochondrial outer membrane enzyme glycerol-3-phosphate acyltransferase esterifies an acyl-group to the sn-1 position of sn-glycerol 3-phosphate to form 1-acyl-sn-glycerol 3-phosphate (lysophosphatidic acid or LPA). Third, the enzyme 1-acyl-sn-glycerol-3-phosphate acyltransferase converts LPA into phosphatidic acid (PA or 1,2-diacyl-sn-glycerol 3-phosphate) by esterifying an acyl-group to the sn-2 position of the glycerol backbone. PA is then transferred to the inner mitochondrial membrane to continue cardiolipin synthesis. Fourth, magnesium-dependent phosphatidate cytidylyltransferase catalyzes the conversion of PA into CDP-diacylglycerol. Fifth, CDP-diacylglycerol--glycerol-3-phosphate 3-phosphatidyltransferase synthesizes phosphatidylglycerophosphate (PGP). Sixth, phosphatidylglycerophosphatase and protein-tyrosine phosphatase dephosphorylates PGP to form phosphatidylglycerol (PG). Last, cardiolipin synthase catalyzes the synthesis of cardiolipin by transferring a phosphatidyl group from a second CDP-diacylglycerol to PG. It requires a divalent metal cation cofactor.

## References
PMID 15057822, PMID 22673903, PMID 15489334, PMID 15632090